Drug metabolism - cytochrome P450 in Lactiplantibacillus plantarum
Subsystem of Lactobacillus plantarum strain P67 (Tjmoutinho/Lactobacillus), a genome-scale metabolic model of Lactiplantibacillus plantarum. It holds 3 reactions and 5 genes.
The model file names no subsystems; reactions are grouped by the subsystem or pathway that their identifiers have in BiGG, VMH, KEGG or MetaCyc, so a group may be only a fragment of its pathway.

reaction | equation | compartment | EC | gene rule | PMID
4-hydroxy-5-phenyltetrahydro-1,3-oxazin-2-one:NAD+ oxidoreductase | NAD + 4-Hydroxy-5-phenyltetrahydro-1,3-oxazin-2-one <=> NADH + H+ + 5-Phenyl-1,3-oxazinane-2,4-dione | cytosol | 1.1.1.1 | 1590_._332_._peg_._1707 or 1590_._332_._peg_._206 or 1590_._332_._peg_._2346 or 1590_._332_._peg_._2360 or 1590_._332_._peg_._402 | -
alcophosphamide:NAD+ oxidoreductase | NADH + H+ + Aldophosphamide <=> NAD + Alcophosphamide | cytosol | 1.1.1.1 | 1590_._332_._peg_._1707 or 1590_._332_._peg_._206 or 1590_._332_._peg_._2346 or 1590_._332_._peg_._2360 or 1590_._332_._peg_._402 | -
2-phenyl-1,3-propanediol monocarbamate:NAD+ oxidoreductase | NAD + 2-Phenyl-1,3-propanediol monocarbamate <=> NADH + H+ + 3-Carbamoyl-2-phenylpropionaldehyde | cytosol | 1.1.1.1 | 1590_._332_._peg_._1707 or 1590_._332_._peg_._206 or 1590_._332_._peg_._2346 or 1590_._332_._peg_._2360 or 1590_._332_._peg_._402 | -

Genes: 1590_._332_._peg_._1707, 1590_._332_._peg_._206, 1590_._332_._peg_._2346, 1590_._332_._peg_._2360, 1590_._332_._peg_._402